Ascorbate and aldarate metabolism in Escherichia coli DEC7A
Subsystem of AGORA2 Escherichia coli DEC7A, a genome-scale metabolic model of Escherichia coli DEC7A, version 2.01. It holds 8 reactions and 16 genes.

1. 2-Dehydro-3-deoxy-L-arabinonate hydro-lyase, EC 4.2.1.43
   2-Dehydro-3-deoxy-L-pentonate → 2,5-Dioxopentanoate + H2O  (cytosol)
   Genes: ECDEC7A_RS12015 or ECDEC7A_RS11945 or WP_000169624.1 or WP_000048190.1
   MetaNetX MNXR7131

2. L-ascorbate 6-phosphate lactonase, EC 3.1.1.-
   L-ascorbate-6-phosphate + H2O → 3-keto-L-gulonate-6-phosphate + H+  (cytosol)
   Genes: ECDEC7A_RS00695 or ECDEC7A_RS00690
   MetaNetX MNXR68413

3. galactarate dehydratase, EC 4.2.1.42
   D-Galactarate → 5-Dehydro-4-deoxy-D-glucarate + H2O  (cytosol)
   Genes: (ECDEC7A_RS06365 or WP_001273761.1) or (WP_001226604.1 or ECDEC7A_RS02805)
   MetaNetX MNXR2498

4. 5-dehydro-4-deoxyglucarate aldolase, EC 4.1.2.20
   5-Dehydro-4-deoxy-D-glucarate → 2-Hydroxy-3-oxopropanoate + Pyruvate  (cytosol)
   Genes: ECDEC7A_RS06375
   MetaNetX MNXR2674

5. 2-dehydro-3-deoxyglucarate aldolase (EC 4.1.2.20)
   2-Hydroxy-3-oxopropanoate + Pyruvate ⇌ 2-Dehydro-3-deoxy-D-glucarate  (cytosol)
   Genes: ECDEC7A_RS06375
   MetaNetX MNXR6097

6. glucarate dehydratase, EC 4.2.1.40
   D-glucarate(2-) → 5-Dehydro-4-deoxy-D-glucarate + H2O  (cytosol)
   Genes: WP_000098248.1 or WP_000211763.1 or ECDEC7A_RS08415
   MetaNetX MNXR2675

7. D-glucarate hydro-lyase, EC 4.2.1.40
   D-glucarate(2-) → 2-Dehydro-3-deoxy-D-glucarate + H2O  (cytosol)
   Genes: WP_000098248.1 or WP_000211763.1 or ECDEC7A_RS08415
   MetaNetX MNXR17798

8. L-Gulono-1,4-lactone lactonohydrolase
   L-gulono-1,4-lactone + H2O ⇌ L-gulonate + H+  (cytosol)
   Genes: WP_000152948.1 or WP_000635545.1

Genes: ECDEC7A_RS12015, ECDEC7A_RS11945, WP_000169624.1, WP_000048190.1, ECDEC7A_RS06375, ECDEC7A_RS00695, ECDEC7A_RS00690, ECDEC7A_RS06365, WP_001273761.1, WP_001226604.1, ECDEC7A_RS02805, WP_000098248.1, WP_000211763.1, ECDEC7A_RS08415, WP_000152948.1, WP_000635545.1